A KEGG organism pathway
Organism: Stenotrophomonas sp. MYb57 (Prokaryotes > Bacteria > other Gammaproteobacteria > Stenotrophomonas)
Genes are placed on KEGG's reference pathway by orthology. The organism may not use every step.

Reaction sequence 1 (genes listed for only part of it):
Step 1: Acetyl-CoA => Pyruvate. Reaction R01196 or R10866. No gene is listed for this step.
Step 2: Pyruvate => Phosphoenolpyruvate. ATP + Pyruvate + H2O <=> AMP + Phosphoenolpyruvate + Orthophosphate (R00199, EC 2.7.9.2). Catalysed by pyruvate, water dikinase: CLM74_13195.
Step 3: Phosphoenolpyruvate => Oxaloacetate. Orthophosphate + Oxaloacetate <=> H2O + Phosphoenolpyruvate + CO2 (R00345, EC 4.1.1.31). Catalysed by phosphoenolpyruvate carboxylase: CLM74_03470.
Step 4: Oxaloacetate => (S)-Malate. (S)-Malate + NAD+ <=> Oxaloacetate + NADH + H+ (R00342, EC 1.1.1.37). Catalysed by malate dehydrogenase: CLM74_04235.
Step 5: (S)-Malate <=> Fumarate. (S)-Malate <=> Fumarate + H2O (R01082, EC 4.2.1.2). Catalysed by fumarate hydratase, class I: CLM74_14095; fumarate hydratase, class II: aspA (CLM74_13950).
Step 6: Fumarate <=> Succinate. Quinone + Succinate <=> Hydroquinone + Fumarate (R02164, EC 1.3.5.1). Catalysed by succinate dehydrogenase flavoprotein subunit: CLM74_08675; succinate dehydrogenase iron-sulfur subunit: CLM74_08680; succinate dehydrogenase cytochrome b subunit: sdhC (CLM74_08665); succinate dehydrogenase membrane anchor subunit: sdhD (CLM74_08670).
Step 7: Succinate => Succinyl-CoA. ATP + Succinate + CoA <=> ADP + Orthophosphate + Succinyl-CoA (R00405, EC 6.2.1.5). Catalysed by succinyl-CoA synthetase alpha subunit: CLM74_16790; succinyl-CoA synthetase beta subunit: CLM74_16795.
Step 8: Succinyl-CoA => 2-Oxoglutarate. Reaction R01197. No gene is listed for this step.
Step 9: 2-Oxoglutarate => Isocitrate. Isocitrate + NADP+ <=> 2-Oxoglutarate + CO2 + NADPH + H+ (R00267, EC 1.1.1.42). Catalysed by isocitrate dehydrogenase: CLM74_19310.
Step 10: Isocitrate => cis-Aconitate. Isocitrate <=> cis-Aconitate + H2O (R01900, EC 4.2.1.3). Catalysed by aconitate hydratase: acnA (CLM74_10280); aconitate hydratase 2 / 2-methylisocitrate dehydratase: acnB (CLM74_10300).
Step 11: cis-Aconitate => Citrate. Citrate <=> cis-Aconitate + H2O (R01325, EC 4.2.1.3). Catalysed by aconitate hydratase: acnA; aconitate hydratase 2 / 2-methylisocitrate dehydratase: acnB.
Step 12: Citrate => (3S)-Citryl-CoA. Reaction R01322. No gene is listed for this step.
Step 13: (3S)-Citryl-CoA => Oxaloacetate + Acetyl-CoA. Reaction R00354. No gene is listed for this step.

Further reactions:
Acetyl-CoA => Malonyl-CoA. ATP + Acetyl-CoA + HCO3- <=> ADP + Orthophosphate + Malonyl-CoA (R00742, EC 6.4.1.2). Catalysed by acetyl-CoA carboxylase, biotin carboxylase subunit: accC (CLM74_19140); acetyl-CoA carboxylase carboxyl transferase subunit alpha: CLM74_07155; acetyl-CoA carboxylase carboxyl transferase subunit beta: CLM74_15055; acetyl-CoA carboxylase biotin carboxyl carrier protein: accB (CLM74_19135).
Acetoacetyl-CoA => Acetyl-CoA. 2 Acetyl-CoA <=> CoA + Acetoacetyl-CoA (R00238, EC 2.3.1.9). Catalysed by acetyl-CoA C-acetyltransferase: CLM74_00680, CLM74_15685.
10-Formyltetrahydrofolate => 5,10-Methenyltetrahydrofolate. 5,10-Methenyltetrahydrofolate + H2O <=> 10-Formyltetrahydrofolate + H+ (R01655, EC 3.5.4.9). Catalysed by methylenetetrahydrofolate dehydrogenase (NADP+) / methenyltetrahydrofolate cyclohydrolase: CLM74_09380.
5,10-Methenyltetrahydrofolate => 5,10-Methylenetetrahydrofolate. 5,10-Methylenetetrahydrofolate + NADP+ <=> 5,10-Methenyltetrahydrofolate + NADPH (R01220, EC 1.5.1.5). Catalysed by methylenetetrahydrofolate dehydrogenase (NADP+) / methenyltetrahydrofolate cyclohydrolase: CLM74_09380.
5,10-Methylenetetrahydrofolate => 5-Methyltetrahydrofolate. 5-Methyltetrahydrofolate + NAD+ <=> 5,10-Methylenetetrahydrofolate + NADH + H+ (R07168, EC 1.5.1.54). Catalysed by methylenetetrahydrofolate reductase (NADH): metF (CLM74_03415), CLM74_11305.
Acetate => Acetyl-CoA. ATP + Acetate + CoA <=> AMP + Diphosphate + Acetyl-CoA (R00235, EC 6.2.1.1). Catalysed by acetyl-CoA synthetase: CLM74_20030, acs (CLM74_20895).

Name of this pathway: Carbon fixation pathways in prokaryotes - Stenotrophomonas sp. MYb57
KEGG pathway stem00720
Class: Metabolism > Energy metabolism
